Membrane Lipid Metabolism in Achromobacter xylosoxidans
Subsystem of Achromobacter xylosoxidans GCA_034424905.1 (cristalzucsd/Achromobacter_xylosoxidans), a genome-scale metabolic model of Achromobacter xylosoxidans. It holds 43 reactions and 42 genes.
The model file names no subsystems; reactions are grouped by the subsystem or pathway that their identifiers have in BiGG, VMH, KEGG or MetaCyc, so a group may be only a fragment of its pathway.

reaction | equation | compartment | EC | gene rule | PMID
Acyl-CoA dehydrogenase (octadecanoyl-CoA) | Stearoyl-CoA (n-C18:0CoA) + FAD ⇌ FADH2 + Trans-Octadec-2-enoyl-CoA | cytoplasm | - | G_MDZ5627603__46__1 [MDZ5627603.1] | -
3-hydroxyacyl-CoA dehydratase (3-hydroxyoctadecanoyl-CoA) | (S)-3-Hydroxyoctadecanoyl-CoA ⇌ Trans-Octadec-2-enoyl-CoA + H2O | cytoplasm | 4.2.1.134, 4.2.1.17 | G_MDZ5627324__46__1 [MDZ5627324.1] or G_MDZ5627323__46__1 [MDZ5627323.1] or G_MDZ5627652__46__1 [MDZ5627652.1] or G_MDZ5623784__46__1 [MDZ5623784.1] or G_MDZ5623768__46__1 [MDZ5623768.1] or G_MDZ5628413__46__1 [MDZ5628413.1] or G_MDZ5629626__46__1 [MDZ5629626.1] or G_MDZ5627781__46__1 [MDZ5627781.1] or G_MDZ5624039__46__1 [MDZ5624039.1] or G_MDZ5627601__46__1 [MDZ5627601.1] or G_MDZ5629650__46__1 [MDZ5629650.1] or G_MDZ5628154__46__1 [MDZ5628154.1] | -
3-cis-2-trans-enoyl-CoA isomerase | Octadecenoyl-CoA (n-C18:1CoA) ⇌ Trans-Octadec-2-enoyl-CoA | cytoplasm | 5.3.3.8 | G_MDZ5627601__46__1 [MDZ5627601.1] | -
Acyl-CoA dehydrogenase (dodecanoyl-CoA) | Dodecanoyl-CoA (n-C12:0CoA) + FAD ⇌ FADH2 + Trans-Dodec-2-enoyl-CoA | cytoplasm | 1.3.99.3, 1.3.99.-, 1.3.3.6, 1.3.8.8, 1.3.8.7 | G_MDZ5623770__46__1 [MDZ5623770.1] or G_MDZ5627783__46__1 [MDZ5627783.1] or G_MDZ5626476__46__1 [MDZ5626476.1] | -
3-hydroxyacyl-CoA dehydratase (3-hydroxydodecanoyl-CoA) | (S)-3-Hydroxydodecanoyl-CoA ⇌ H2O + Trans-Dodec-2-enoyl-CoA | cytoplasm | 4.2.1.17, 4.2.1.74 | G_MDZ5627324__46__1 [MDZ5627324.1] or G_MDZ5627323__46__1 [MDZ5627323.1] or G_MDZ5627652__46__1 [MDZ5627652.1] or G_MDZ5623784__46__1 [MDZ5623784.1] or G_MDZ5623768__46__1 [MDZ5623768.1] or G_MDZ5628413__46__1 [MDZ5628413.1] or G_MDZ5629626__46__1 [MDZ5629626.1] or G_MDZ5627781__46__1 [MDZ5627781.1] or G_MDZ5624039__46__1 [MDZ5624039.1] or G_MDZ5627601__46__1 [MDZ5627601.1] or G_MDZ5629650__46__1 [MDZ5629650.1] or G_MDZ5628154__46__1 [MDZ5628154.1] | -
Acyl-CoA dehydrogenase (octanoyl-CoA) | Octanoyl-CoA (n-C8:0CoA) + FAD ⇌ FADH2 + Trans-Oct-2-enoyl-CoA | cytoplasm | 1.3.99.3, 1.3.99.-, 1.3.3.6, 1.3.8.8, 1.3.8.7 | G_MDZ5623770__46__1 [MDZ5623770.1] or G_MDZ5627783__46__1 [MDZ5627783.1] or G_MDZ5626476__46__1 [MDZ5626476.1] | -
3-hydroxyacyl-CoA dehydratase (3-hydroxyoctanoyl-CoA) | (S)-3-Hydroxyoctanoyl-CoA ⇌ H2O + Trans-Oct-2-enoyl-CoA | cytoplasm | 4.2.1.17, 4.2.1.74 | G_MDZ5627324__46__1 [MDZ5627324.1] or G_MDZ5627323__46__1 [MDZ5627323.1] or G_MDZ5627323__46__1 [MDZ5627323.1] or G_MDZ5627652__46__1 [MDZ5627652.1] or G_MDZ5627652__46__1 [MDZ5627652.1] or G_MDZ5627652__46__1 [MDZ5627652.1] or G_MDZ5628413__46__1 [MDZ5628413.1] or G_MDZ5628413__46__1 [MDZ5628413.1] or G_MDZ5627781__46__1 [MDZ5627781.1] or G_MDZ5627601__46__1 [MDZ5627601.1] or G_MDZ5629283__46__1 [MDZ5629283.1] or G_MDZ5629650__46__1 [MDZ5629650.1] or G_MDZ5628154__46__1 [MDZ5628154.1] | -
Acyl-CoA dehydrogenase (hexanoyl-CoA) | Hexanoyl-CoA (n-C6:0CoA) + FAD ⇌ FADH2 + Trans-Hex-2-enoyl-CoA | cytoplasm | 1.3.99.3 | G_MDZ5627603__46__1 [MDZ5627603.1] | -
3-hydroxyacyl-CoA dehydratase (3-hydroxyhexanoyl-CoA) | (S)-3-Hydroxyhexanoyl-CoA ⇌ Trans-Hex-2-enoyl-CoA + H2O | cytoplasm | 4.2.1.17, 4.2.1.74 | G_MDZ5627324__46__1 [MDZ5627324.1] or G_MDZ5627323__46__1 [MDZ5627323.1] or G_MDZ5627323__46__1 [MDZ5627323.1] or G_MDZ5627652__46__1 [MDZ5627652.1] or G_MDZ5627652__46__1 [MDZ5627652.1] or G_MDZ5627652__46__1 [MDZ5627652.1] or G_MDZ5628413__46__1 [MDZ5628413.1] or G_MDZ5628413__46__1 [MDZ5628413.1] or G_MDZ5627781__46__1 [MDZ5627781.1] or G_MDZ5627601__46__1 [MDZ5627601.1] or G_MDZ5629283__46__1 [MDZ5629283.1] or G_MDZ5629650__46__1 [MDZ5629650.1] or G_MDZ5628154__46__1 [MDZ5628154.1] | -
Acyl-CoA dehydrogenase (decanoyl-CoA) | Decanoyl-CoA (n-C10:0CoA) + FAD ⇌ FADH2 + Trans-Dec-2-enoyl-CoA | cytoplasm | 1.3.99.3 | G_MDZ5627603__46__1 [MDZ5627603.1] | -
3-hydroxyacyl-CoA dehydratase (3-hydroxydecanoyl-CoA) | (S)-3-Hydroxydecanoyl-CoA ⇌ Trans-Dec-2-enoyl-CoA + H2O | cytoplasm | 4.2.1.17, 4.2.1.74 | - | -
Acyl-CoA dehydrogenase (tetradecanoyl-CoA) | Tetradecanoyl-CoA (n-C14:0CoA) + FAD ⇌ FADH2 + Trans-Tetradec-2-enoyl-CoA | cytoplasm | 1.3.99.3, 1.3.8.9, 1.3.99.-, 1.3.3.6, 1.3.8.8, 1.3.8.7 | G_MDZ5623770__46__1 [MDZ5623770.1] or G_MDZ5627783__46__1 [MDZ5627783.1] or G_MDZ5626476__46__1 [MDZ5626476.1] | -
3-hydroxyacyl-CoA dehydratase (3-hydroxytetradecanoyl-CoA) | (S)-3-Hydroxytetradecanoyl-CoA ⇌ H2O + Trans-Tetradec-2-enoyl-CoA | cytoplasm | 4.2.1.17, 4.2.1.74 | - | -
3-cis-2-trans-enoyl-CoA isomerase | Tetradecenoyl-CoA (n-C14:1CoA) ⇌ Trans-Tetradec-2-enoyl-CoA | cytoplasm | 5.3.3.8 | G_MDZ5627601__46__1 [MDZ5627601.1] | -
3-hydroxyacyl-CoA dehydrogenase (3-oxooctadecanoyl-CoA), peroxisomal | H+ + 3-Oxooctadecanoyl-CoA + NADH ⇌ (S)-3-Hydroxyoctadecanoyl-CoA + NAD+ | cytoplasm | 1.1.1.35 | G_MDZ5627318__46__1 [MDZ5627318.1] or G_MDZ5628400__46__1 [MDZ5628400.1] or G_MDZ5629283__46__1 [MDZ5629283.1] or G_MDZ5629865__46__1 [MDZ5629865.1] | -
Acetyl-CoA acyltransferase (hexadecanoyl-CoA), (r) | 3-Oxooctadecanoyl-CoA + CoA ⇌ Acetyl-CoA + Palmitoyl-CoA (n-C16:0CoA) | cytoplasm | - | G_MDZ5627602__46__1 [MDZ5627602.1] or G_MDZ5624152__46__1 [MDZ5624152.1] | -
Acetyl-CoA carboxylase | Acetyl-CoA + ATP + Bicarbonate → H+ + ADP + Phosphate + Malonyl CoA | cytoplasm | 6.4.1.2 | (G_MDZ5625345__46__1 [MDZ5625345.1] and G_MDZ5629389__46__1 [MDZ5629389.1]) or G_MDZ5628998__46__1 [MDZ5628998.1] or G_MDZ5627143__46__1 [MDZ5627143.1] | -
Malonyl-CoA-ACP transacylase | Malonyl CoA + Acyl carrier protein ⇌ Malonyl-[acyl-carrier protein] + CoA | cytoplasm | 2.3.1.85, 2.3.1.86, 2.3.1.0, 2.3.1.39, 2.3.1.- | G_MDZ5625331__46__1 [MDZ5625331.1] | -
Beta-ketoacyl-ACP synthase | H+ + Acetyl-ACP + Malonyl-[acyl-carrier protein] → Acetoacetyl-ACP + CO2 + Acyl carrier protein | cytoplasm | 2.3.1.180, 2.3.1.85, 2.3.1.86, 2.3.1.179, 2.3.1.-, 2.3.1.41 | G_MDZ5625328__46__1 [MDZ5625328.1] | -
Acetyl-CoA ACP transacylase | Acetyl-CoA + Acyl carrier protein ⇌ Acetyl-ACP + CoA | cytoplasm | 2.3.1.180, 2.3.1.85, 2.3.1.86, 2.3.1.179, 2.3.1.-, 2.3.1.38, 2.3.1.41 | G_MDZ5625328__46__1 [MDZ5625328.1] or G_MDZ5625332__46__1 [MDZ5625332.1] or G_MDZ5628971__46__1 [MDZ5628971.1] | -
Malonyl-ACP decarboxylase | H+ + Malonyl-[acyl-carrier protein] → Acetyl-ACP + CO2 | cytoplasm | 4.1.1.87 | G_MDZ5625328__46__1 [MDZ5625328.1] | -
Beta-ketoacyl-ACP synthase (2) | H+ + Acetyl-CoA + Malonyl-[acyl-carrier protein] → Acetoacetyl-ACP + CoA + CO2 | cytoplasm | 2.3.1.180 | G_MDZ5625332__46__1 [MDZ5625332.1] | -
Acetyl-CoA C-acyltransferase (tetradecanoyl-CoA) (r) | Acetyl-CoA + Tetradecanoyl-CoA (n-C14:0CoA) ⇌ 3-Oxohexadecanoyl-CoA + CoA | cytoplasm | 2.3.1.9, 2.3.1.16, 2.3.1.155 | G_MDZ5627906__46__1 [MDZ5627906.1] or G_MDZ5628054__46__1 [MDZ5628054.1] or G_MDZ5627782__46__1 [MDZ5627782.1] or G_MDZ5628536__46__1 [MDZ5628536.1] or G_MDZ5628478__46__1 [MDZ5628478.1] or G_MDZ5628471__46__1 [MDZ5628471.1] or G_MDZ5627602__46__1 [MDZ5627602.1] or G_MDZ5629282__46__1 [MDZ5629282.1] or G_MDZ5626475__46__1 [MDZ5626475.1] or G_MDZ5624152__46__1 [MDZ5624152.1] | -
3-hydroxyacyl-CoA dehydrogenase (3-oxohexadecanoyl-CoA) | 3-Oxohexadecanoyl-CoA + H+ + NADH ⇌ NAD+ + (S)-3-Hydroxyhexadecanoyl-CoA | cytoplasm | 1.1.1.35, 1.1.1.211 | G_MDZ5627318__46__1 [MDZ5627318.1] or G_MDZ5628400__46__1 [MDZ5628400.1] or G_MDZ5627781__46__1 [MDZ5627781.1] or G_MDZ5627781__46__1 [MDZ5627781.1] or G_MDZ5629283__46__1 [MDZ5629283.1] or G_MDZ5629865__46__1 [MDZ5629865.1] | -
3-hydroxyacyl-CoA dehydratase (3-hydroxyhexadecanoyl-CoA) | (S)-3-Hydroxyhexadecanoyl-CoA ⇌ H2O + Trans-Hexadec-2-enoyl-CoA | cytoplasm | 4.2.1.17, 4.2.1.74 | G_MDZ5627601__46__1 [MDZ5627601.1] | -
Acyl-CoA dehydrogenase (hexadecanoyl-CoA) | Palmitoyl-CoA (n-C16:0CoA) + FAD ⇌ FADH2 + Trans-Hexadec-2-enoyl-CoA | cytoplasm | 1.3.99.3, 1.3.8.9, 1.3.99.-, 1.3.3.6, 1.3.8.8, 1.3.8.7 | G_MDZ5623770__46__1 [MDZ5623770.1] or G_MDZ5627783__46__1 [MDZ5627783.1] or G_MDZ5626476__46__1 [MDZ5626476.1] | -
3-cis-2-trans-enoyl-CoA isomerase | Hexadecenoyl-CoA (n-C16:1CoA) ⇌ Trans-Hexadec-2-enoyl-CoA | cytoplasm | 5.3.3.8 | G_MDZ5627601__46__1 [MDZ5627601.1] | -
Acetyl-CoA C-acyltransferase (butanoyl-CoA) (r) | Acetyl-CoA + Butanoyl-CoA ⇌ 3-Oxohexanoyl-CoA + CoA | cytoplasm | 2.3.1.9, 2.3.1.16 | G_MDZ5627906__46__1 [MDZ5627906.1] or G_MDZ5628054__46__1 [MDZ5628054.1] or G_MDZ5627782__46__1 [MDZ5627782.1] or G_MDZ5628536__46__1 [MDZ5628536.1] or G_MDZ5628478__46__1 [MDZ5628478.1] or G_MDZ5628471__46__1 [MDZ5628471.1] or G_MDZ5627602__46__1 [MDZ5627602.1] or G_MDZ5629282__46__1 [MDZ5629282.1] or G_MDZ5626475__46__1 [MDZ5626475.1] or G_MDZ5624152__46__1 [MDZ5624152.1] | -
3-hydroxyacyl-CoA dehydrogenase (3-oxohexanoyl-CoA) | H+ + 3-Oxohexanoyl-CoA + NADH ⇌ NAD+ + (S)-3-Hydroxyhexanoyl-CoA | cytoplasm | 1.1.1.35, 1.1.1.211 | G_MDZ5627318__46__1 [MDZ5627318.1] or G_MDZ5628400__46__1 [MDZ5628400.1] or G_MDZ5629283__46__1 [MDZ5629283.1] or G_MDZ5629865__46__1 [MDZ5629865.1] | -
Acetyl-CoA C-acyltransferase (hexanoyl-CoA) (r) | Acetyl-CoA + Hexanoyl-CoA (n-C6:0CoA) ⇌ 3-Oxooctanoyl-CoA + CoA | cytoplasm | 2.3.1.9 | G_MDZ5624152__46__1 [MDZ5624152.1] | -
3-hydroxyacyl-CoA dehydrogenase (3-oxooctanoyl-CoA) | H+ + 3-Oxooctanoyl-CoA + NADH ⇌ NAD+ + (S)-3-Hydroxyoctanoyl-CoA | cytoplasm | 1.1.1.35, 1.1.1.211 | G_MDZ5627318__46__1 [MDZ5627318.1] or G_MDZ5628400__46__1 [MDZ5628400.1] or G_MDZ5627781__46__1 [MDZ5627781.1] or G_MDZ5627601__46__1 [MDZ5627601.1] or G_MDZ5629283__46__1 [MDZ5629283.1] or G_MDZ5629865__46__1 [MDZ5629865.1] | -
Acetyl-CoA C-acyltransferase (octanoyl-CoA) (r) | Acetyl-CoA + Octanoyl-CoA (n-C8:0CoA) ⇌ 3-Oxodecanoyl-CoA + CoA | cytoplasm | 2.3.1.9, 2.3.1.16 | G_MDZ5627906__46__1 [MDZ5627906.1] or G_MDZ5628054__46__1 [MDZ5628054.1] or G_MDZ5627782__46__1 [MDZ5627782.1] or G_MDZ5628536__46__1 [MDZ5628536.1] or G_MDZ5628478__46__1 [MDZ5628478.1] or G_MDZ5628471__46__1 [MDZ5628471.1] or G_MDZ5627602__46__1 [MDZ5627602.1] or G_MDZ5629282__46__1 [MDZ5629282.1] or G_MDZ5626475__46__1 [MDZ5626475.1] or G_MDZ5624152__46__1 [MDZ5624152.1] | -
3-hydroxyacyl-CoA dehydrogenase (3-oxodecanoyl-CoA) | H+ + 3-Oxodecanoyl-CoA + NADH ⇌ NAD+ + (S)-3-Hydroxydecanoyl-CoA | cytoplasm | 1.1.1.35, 1.1.1.211 | G_MDZ5627318__46__1 [MDZ5627318.1] or G_MDZ5628400__46__1 [MDZ5628400.1] or G_MDZ5627781__46__1 [MDZ5627781.1] or G_MDZ5627781__46__1 [MDZ5627781.1] or G_MDZ5629283__46__1 [MDZ5629283.1] or G_MDZ5629865__46__1 [MDZ5629865.1] | -
Acetyl-CoA C-acyltransferase (decanoyl-CoA) (r) | Acetyl-CoA + Decanoyl-CoA (n-C10:0CoA) ⇌ 3-Oxododecanoyl-CoA + CoA | cytoplasm | 2.3.1.9 | G_MDZ5624152__46__1 [MDZ5624152.1] | -
3-hydroxyacyl-CoA dehydrogenase (3-oxododecanoyl-CoA) | H+ + 3-Oxododecanoyl-CoA + NADH ⇌ NAD+ + (S)-3-Hydroxydodecanoyl-CoA | cytoplasm | 1.1.1.35, 1.1.1.211 | G_MDZ5627318__46__1 [MDZ5627318.1] or G_MDZ5628400__46__1 [MDZ5628400.1] or G_MDZ5627781__46__1 [MDZ5627781.1] or G_MDZ5627781__46__1 [MDZ5627781.1] or G_MDZ5629283__46__1 [MDZ5629283.1] or G_MDZ5629865__46__1 [MDZ5629865.1] | -
Acetyl-CoA C-acyltransferase (dodecanoyl-CoA) (r) | Acetyl-CoA + Dodecanoyl-CoA (n-C12:0CoA) ⇌ 3-Oxotetradecanoyl-CoA + CoA | cytoplasm | 2.3.1.9, 2.3.1.16 | G_MDZ5627906__46__1 [MDZ5627906.1] or G_MDZ5628054__46__1 [MDZ5628054.1] or G_MDZ5627782__46__1 [MDZ5627782.1] or G_MDZ5628536__46__1 [MDZ5628536.1] or G_MDZ5628478__46__1 [MDZ5628478.1] or G_MDZ5628471__46__1 [MDZ5628471.1] or G_MDZ5627602__46__1 [MDZ5627602.1] or G_MDZ5629282__46__1 [MDZ5629282.1] or G_MDZ5626475__46__1 [MDZ5626475.1] or G_MDZ5624152__46__1 [MDZ5624152.1] | -
3-hydroxyacyl-CoA dehydrogenase (3-oxotetradecanoyl-CoA) | H+ + 3-Oxotetradecanoyl-CoA + NADH ⇌ NAD+ + (S)-3-Hydroxytetradecanoyl-CoA | cytoplasm | 1.1.1.35, 1.1.1.211 | G_MDZ5627318__46__1 [MDZ5627318.1] or G_MDZ5628400__46__1 [MDZ5628400.1] or G_MDZ5627781__46__1 [MDZ5627781.1] or G_MDZ5627781__46__1 [MDZ5627781.1] or G_MDZ5629283__46__1 [MDZ5629283.1] or G_MDZ5629865__46__1 [MDZ5629865.1] | -
Acetyl-CoA C-acetyltransferase | 2 Acetyl-CoA ⇌ Acetoacetyl-CoA + CoA | cytoplasm | 2.3.1.9 | G_MDZ5624152__46__1 [MDZ5624152.1] | -
3-hydroxyacyl-CoA dehydrogenase (acetoacetyl-CoA) | H+ + Acetoacetyl-CoA + NADH ⇌ (S)-3-Hydroxybutanoyl-CoA + NAD+ | cytoplasm | 1.1.1.35 | G_MDZ5627318__46__1 [MDZ5627318.1] or G_MDZ5628400__46__1 [MDZ5628400.1] or G_MDZ5629283__46__1 [MDZ5629283.1] or G_MDZ5629865__46__1 [MDZ5629865.1] or G_MDZ5627781__46__1 [MDZ5627781.1] or G_MDZ5624165__46__1 [MDZ5624165.1] or G_MDZ5627601__46__1 [MDZ5627601.1] | -
3-hydroxyacyl-CoA dehydratase (3-hydroxybutanoyl-CoA) | (S)-3-Hydroxybutanoyl-CoA ⇌ H2O + Crotonoyl-CoA | cytoplasm | 4.2.1.150, 4.2.1.17, 4.2.1.55 | G_MDZ5627324__46__1 [MDZ5627324.1] or G_MDZ5627323__46__1 [MDZ5627323.1] or G_MDZ5627323__46__1 [MDZ5627323.1] or G_MDZ5627652__46__1 [MDZ5627652.1] or G_MDZ5627652__46__1 [MDZ5627652.1] or G_MDZ5627652__46__1 [MDZ5627652.1] or G_MDZ5628413__46__1 [MDZ5628413.1] or G_MDZ5628413__46__1 [MDZ5628413.1] or G_MDZ5627781__46__1 [MDZ5627781.1] or G_MDZ5627601__46__1 [MDZ5627601.1] or G_MDZ5629283__46__1 [MDZ5629283.1] or G_MDZ5629650__46__1 [MDZ5629650.1] or G_MDZ5628154__46__1 [MDZ5628154.1] | -
Acyl-CoA dehydrogenase (butanoyl-CoA) | FADH2 + Crotonoyl-CoA → Butanoyl-CoA + FAD | cytoplasm | - | G_MDZ5627538__46__1 [MDZ5627538.1] | -
Acyl-CoA dehydrogenase (butanoyl-CoA) | Butanoyl-CoA + FAD → FADH2 + Crotonoyl-CoA | cytoplasm | 1.3.99.3, 1.3.8.1, 1.3.99.-, 1.3.3.6, 1.3.8.7 | G_MDZ5627538__46__1 [MDZ5627538.1] or G_MDZ5626477__46__1 [MDZ5626477.1] | -
Acetyl-CoA:oxalate CoA-transferase | Acetyl-CoA + Oxalate ⇌ Acetate + Oxalyl-CoA | cytoplasm | - | G_MDZ5627319__46__1 [MDZ5627319.1] | -